One subsystem of iSlop (maureencarey/paradigm), a genome-scale metabolic model of an organism or community that the file does not name: 8 reactions.
The model file names no subsystems; reactions are grouped by the subsystem or pathway that their identifiers have in BiGG, VMH, KEGG or MetaCyc, so a group may be only a fragment of its pathway.

1. Fatty acid  CoA ligase  octadecanoate, EC 6.2.1.3
   ATP + CoA + Octadecanoate (n-C18:0) → AMP + Diphosphate + Stearoyl-CoA (n-C18:0CoA)  (cytoplasm)

2. Linoleic acid:CoA ligase (AMP-forming), EC 6.2.1.3
   ATP + CoA + Linoleic acid (all cis C18:2) n-6 → AMP + Linoleic coenzyme A + Diphosphate  (cytoplasm)

3. Fatty acid  CoA ligase  hexadecenoate
   ATP + CoA + Hexadecenoate (n-C16:1) → AMP + Hexadecenoyl-CoA (n-C16:1CoA) + Diphosphate  (cytoplasm)

4. Gamma-Linolenic acid:CoA ligase (AMP-forming)
   ATP + CoA + Gamma-linolenic acid → AMP + Gamma-linolenoyl-CoA + Diphosphate  (cytoplasm)

5. Fatty acid  CoA ligase  hexadecanoate, EC 6.2.1.3
   ATP + CoA + Hexadecanoate (n-C16:0) → AMP + Palmitoyl-CoA (n-C16:0CoA) + Diphosphate  (cytoplasm)

6. Fatty acid  CoA ligase  octadecenoate
   ATP + CoA + Octadecenoate (n-C18:1) → AMP + Octadecenoyl-CoA (n-C18:1CoA) + Diphosphate  (cytoplasm)

7. Alpha-Linolenic acid:CoA ligase (AMP-forming), EC 6.2.1.3
   ATP + CoA + Alpha-Linolenic acid, C18:3, n-3 → AMP + Alpha-Linolenoyl-CoA + Diphosphate  (cytoplasm)

8. Fatty-acid--CoA ligase (octanoate), EC 6.2.1.3
   ATP + CoA + Octanoate (n-C8:0) → AMP + Octanoyl-CoA (n-C8:0CoA) + Diphosphate  (cytoplasm)

Subsystem: Fatty acid activation